Folate biosynthesis in an organism or community that the file does not name
Subsystem of Pseudomonas_E_qingdaonensis_S29_bc29__testmultiplegenomes.RAST.fbamodel (TheMEMOLab/SalmonMicrobialGenomeAtlas_SMGA), a genome-scale metabolic model of an organism or community that the file does not name. It holds 11 reactions and 13 genes.
The model file names no subsystems; reactions are grouped by the subsystem or pathway that their identifiers have in BiGG, VMH, KEGG or MetaCyc, so a group may be only a fragment of its pathway.

1. 2 amino 4 hydroxy 6 D erythro 1 2 3 trihydroxypropyl 7 8 dihydropteridine glycolaldehyde lyase, EC 4.1.2.25
   Dihydroneopterin ⇌ Glycolaldehyde + 6-hydroxymethyl dihydropterin  (cytosol_0)
   Genes: Pseudomonas_E_qingdaonensis_S29_bc29__testmultiplegenomes.RAST.CDS.5439

2. ATP 2 amino 4 hydroxy 6 hydroxymethyl 7 8 dihydropteridine 6 pyrophosphotransferase, EC 2.7.6.3
   ATP + 6-hydroxymethyl dihydropterin → AMP + H+ + 2-Amino-4-hydroxy-6-hydroxymethyl-7-8-dihydropteridinediphosphate  (cytosol_0)
   Genes: Pseudomonas_E_qingdaonensis_S29_bc29__testmultiplegenomes.RAST.CDS.5441 or Pseudomonas_E_qingdaonensis_S29_bc29__testmultiplegenomes.RAST.CDS.5440 or Pseudomonas_E_qingdaonensis_S29_bc29__testmultiplegenomes.RAST.CDS.5816

3. 2 amino 4 hydroxy 6 hydroxymethyl 7 8 dihydropteridine diphosphate 4 aminobenzoate 2 amino 4 hydroxydihydropteridine 6 methenyltransferase, EC 2.5.1.15
   ABEE + 2-Amino-4-hydroxy-6-hydroxymethyl-7-8-dihydropteridinediphosphate → PPi + H+ + Dihydropteroate  (cytosol_0)
   Genes: Pseudomonas_E_qingdaonensis_S29_bc29__testmultiplegenomes.RAST.CDS.5789 or (Pseudomonas_E_qingdaonensis_S29_bc29__testmultiplegenomes.RAST.CDS.5440 or Pseudomonas_E_qingdaonensis_S29_bc29__testmultiplegenomes.RAST.CDS.5441 or Pseudomonas_E_qingdaonensis_S29_bc29__testmultiplegenomes.RAST.CDS.5816)

4. 2 amino 4 hydroxy 6 hydroxymethyl 7 8 dihydropteridine 4 aminobenzoate 2 amino 4 hydroxydihydropteridine 6 methenyltransferase, EC 2.5.1.15
   ABEE + 6-hydroxymethyl dihydropterin ⇌ H2O + Dihydropteroate  (cytosol_0)
   Genes: Pseudomonas_E_qingdaonensis_S29_bc29__testmultiplegenomes.RAST.CDS.5789 or (Pseudomonas_E_qingdaonensis_S29_bc29__testmultiplegenomes.RAST.CDS.5441 or Pseudomonas_E_qingdaonensis_S29_bc29__testmultiplegenomes.RAST.CDS.5440 or Pseudomonas_E_qingdaonensis_S29_bc29__testmultiplegenomes.RAST.CDS.5816)

5. 7,8-dihydropteroate:L-glutamate ligase (ADP-forming), EC 6.3.2.12, 6.3.2.17
   ATP + L-Glutamate + Dihydropteroate → ADP + Phosphate + H+ + Dihydrofolate  (cytosol_0)
   Genes: Pseudomonas_E_qingdaonensis_S29_bc29__testmultiplegenomes.RAST.CDS.460 and Pseudomonas_E_qingdaonensis_S29_bc29__testmultiplegenomes.RAST.CDS.460

6. chorismate:L-glutamine aminotransferase, EC 2.6.1.85
   L-Glutamine + Chorismate ⇌ L-Glutamate + ADC  (cytosol_0)
   Genes: Pseudomonas_E_qingdaonensis_S29_bc29__testmultiplegenomes.RAST.CDS.5473 or (Pseudomonas_E_qingdaonensis_S29_bc29__testmultiplegenomes.RAST.CDS.2499 or Pseudomonas_E_qingdaonensis_S29_bc29__testmultiplegenomes.RAST.CDS.2500)

7. 4-amino-4-deoxychorismate pyruvate-lyase, EC 4.1.3.38
   ADC → Pyruvate + H+ + ABEE  (cytosol_0)
   Genes: Pseudomonas_E_qingdaonensis_S29_bc29__testmultiplegenomes.RAST.CDS.425

8. GTP 8 9 hydrolase, EC 3.5.4.16
   H2O + GTP → Formamidopyrimidine nucleoside triphosphate  (cytosol_0)
   Genes: Pseudomonas_E_qingdaonensis_S29_bc29__testmultiplegenomes.RAST.CDS.4901 or Pseudomonas_E_qingdaonensis_S29_bc29__testmultiplegenomes.RAST.CDS.323

9. formamidopyrimidine nucleoside triphosphate amidohydrolase, EC 3.5.4.16
   H2O + Formamidopyrimidine nucleoside triphosphate ⇌ Formate + H+ + 2,5-Diaminopyrimidine nucleoside triphosphate  (cytosol_0)
   Genes: Pseudomonas_E_qingdaonensis_S29_bc29__testmultiplegenomes.RAST.CDS.4901 or Pseudomonas_E_qingdaonensis_S29_bc29__testmultiplegenomes.RAST.CDS.323

10. 2 5 Diaminopyrimidine nucleoside triphosphate mutase, EC 3.5.4.16
   2,5-Diaminopyrimidine nucleoside triphosphate ⇌ 2,5-Diamino-6-(5'-triphosphoryl-3',4'-trihydroxy-2'-oxopentyl)- amino-4-oxopyrimidine  (cytosol_0)
   Genes: Pseudomonas_E_qingdaonensis_S29_bc29__testmultiplegenomes.RAST.CDS.4901 or Pseudomonas_E_qingdaonensis_S29_bc29__testmultiplegenomes.RAST.CDS.323

11. 2 Amino 4 hydroxy 6 erythro 1 2 3 trihydroxypropyl dihydropteridine triphosphate hydrolase, EC 3.5.4.16
   2,5-Diamino-6-(5'-triphosphoryl-3',4'-trihydroxy-2'-oxopentyl)- amino-4-oxopyrimidine → H2O + 7,8-Dihydroneopterin 3'-triphosphate  (cytosol_0)
   Genes: Pseudomonas_E_qingdaonensis_S29_bc29__testmultiplegenomes.RAST.CDS.6011 or Pseudomonas_E_qingdaonensis_S29_bc29__testmultiplegenomes.RAST.CDS.4901 or Pseudomonas_E_qingdaonensis_S29_bc29__testmultiplegenomes.RAST.CDS.323